Pathway: Biosynthesis of cofactors - Salmonella enterica subsp. enterica serovar Heidelberg B182 (part 1 of 2)
KEGG pathway shb01240
Organism: Salmonella enterica subsp. enterica serovar Heidelberg B182 (Prokaryotes > Bacteria > Enterobacteria > Salmonella)
Projected from a reference pathway through KEGG orthologs, so not all of it need apply to this organism.
Class: Pathway map

Heme biosynthesis, plants and bacteria, glutamate => heme (module M00121, complete in this genome)
1. L-Glutamate => L-Glutamyl-tRNA(Glu). tRNA(Glu) + L-Glutamate + ATP <=> L-Glutamyl-tRNA(Glu) + Diphosphate + AMP (R05578, EC 6.1.1.17). Catalysed by glutamyl-tRNA synthetase: SU5_03021.
2. L-Glutamyl-tRNA(Glu) => (S)-4-Amino-5-oxopentanoate. L-Glutamyl-tRNA(Glu) + NADPH + H+ <=> (S)-4-Amino-5-oxopentanoate + tRNA(Glu) + NADP+ (R04109, EC 1.2.1.70). Catalysed by glutamyl-tRNA reductase: SU5_02381.
3. (S)-4-Amino-5-oxopentanoate => 5-Aminolevulinate. 5-Aminolevulinate <=> (S)-4-Amino-5-oxopentanoate (R02272, EC 5.4.3.8). Catalysed by glutamate-1-semialdehyde 2,1-aminomutase: SU5_0851.
4. 5-Aminolevulinate => Porphobilinogen. 2 5-Aminolevulinate <=> Porphobilinogen + 2 H2O (R00036, EC 4.2.1.24). Catalysed by porphobilinogen synthase: SU5_01064.
5. Porphobilinogen => Hydroxymethylbilane. 4 Porphobilinogen + H2O <=> Hydroxymethylbilane + 4 Ammonia (R00084, EC 2.5.1.61). Catalysed by hydroxymethylbilane synthase: SU5_050.
6. Hydroxymethylbilane => Uroporphyrinogen III. Hydroxymethylbilane <=> Uroporphyrinogen III + H2O (R03165, EC 4.2.1.75). Catalysed by uroporphyrinogen-III synthase: SU5_049.
7. Uroporphyrinogen III => Coproporphyrinogen III. Uroporphyrinogen III <=> Coproporphyrinogen III + 4 CO2 (R03197, EC 4.1.1.37). Catalysed by uroporphyrinogen decarboxylase: SU5_0246.
8. Coproporphyrinogen III => Protoporphyrinogen IX. Coproporphyrinogen III + Oxygen <=> Protoporphyrinogen IX + 2 CO2 + 2 H2O (R03220, EC 1.3.3.3). Catalysed by coproporphyrinogen III oxidase: SU5_03053. Alternatively: Coproporphyrinogen III + 2 S-Adenosyl-L-methionine <=> Protoporphyrinogen IX + 2 CO2 + 2 L-Methionine + 2 5'-Deoxyadenosine (R06895, EC 1.3.98.3). Catalysed by oxygen-independent coproporphyrinogen III oxidase: SU5_0105.
9. Protoporphyrinogen IX => Protoporphyrin. Protoporphyrinogen IX + 3 Quinone <=> Protoporphyrin + 3 Hydroquinone (R09489, EC 1.3.5.3). Catalysed by menaquinone-dependent protoporphyrinogen oxidase: SU5_095.
10. Protoporphyrin => Heme. Protoporphyrin + Fe2+ <=> Heme + 2 H+ (R00310, EC 4.98.1.1). Catalysed by protoporphyrin/coproporphyrin ferrochelatase: SU5_01182.

Cobalamin biosynthesis, cobyrinate a,c-diamide => cobalamin (module M00122, complete in this genome)
1. Cob(II)yrinate a,c diamide => Adenosyl cobyrinate a,c diamide. 2 ATP + 2 Cob(II)yrinate a,c diamide + [Reduced NADPH---hemoprotein reductase] <=> 2 Triphosphate + 2 Adenosyl cobyrinate a,c diamide + [Oxidized NADPH---hemoprotein reductase] (R12184, EC 2.5.1.17). Catalysed by cob(I)alamin adenosyltransferase: SU5_02327.
2. Adenosyl cobyrinate a,c diamide => Adenosyl cobyrinate hexaamide. Adenosyl cobyrinate a,c diamide + 4 L-Glutamine + 4 ATP + 4 H2O <=> Adenosyl cobyrinate hexaamide + 4 L-Glutamate + 4 Orthophosphate + 4 ADP (R05225, EC 6.3.5.10). Catalysed by adenosylcobyric acid synthase: SU5_02613.
3. Adenosyl cobyrinate hexaamide => Adenosyl cobinamide. ATP + Adenosyl cobyrinate hexaamide + (R)-1-Aminopropan-2-ol <=> ADP + Orthophosphate + Adenosyl cobinamide (R07302, EC 6.3.1.10). Catalysed by adenosylcobinamide-phosphate synthase: SU5_02628.
4. Adenosyl cobinamide => Adenosyl cobinamide phosphate. Adenosyl cobinamide + ATP <=> Adenosyl cobinamide phosphate + ADP (R05221, EC 2.7.1.156). Catalysed by adenosylcobinamide kinase / adenosylcobinamide-phosphate guanylyltransferase: SU5_02612. Alternatively: Adenosyl cobinamide + GTP <=> Adenosyl cobinamide phosphate + GDP (R06558, EC 2.7.1.156). Catalysed by adenosylcobinamide kinase / adenosylcobinamide-phosphate guanylyltransferase: SU5_02612.
* Alternative to steps 3-4: Adenosyl cobyrinate hexaamide => Adenosyl cobinamide phosphate. Adenosyl cobyrinate hexaamide + D-1-Aminopropan-2-ol O-phosphate + ATP <=> Adenosyl cobinamide phosphate + ADP + Orthophosphate (R06529, EC 6.3.1.10). Catalysed by adenosylcobinamide-phosphate synthase: SU5_02628.
5. Adenosyl cobinamide phosphate => Adenosine-GDP-cobinamide. Adenosyl cobinamide phosphate + GTP <=> Adenosine-GDP-cobinamide + Diphosphate (R05222, EC 2.7.7.62). Catalysed by adenosylcobinamide kinase / adenosylcobinamide-phosphate guanylyltransferase: SU5_02612.
6. New starting compound: Dimethylbenzimidazole => N1-(5-Phospho-alpha-D-ribosyl)-5,6-dimethylbenzimidazole. Nicotinate D-ribonucleotide + Dimethylbenzimidazole <=> Nicotinate + N1-(5-Phospho-alpha-D-ribosyl)-5,6-dimethylbenzimidazole + H+ (R04148, EC 2.4.2.21). Catalysed by nicotinate-nucleotide--dimethylbenzimidazole phosphoribosyltransferase: SU5_02610.
7. N1-(5-Phospho-alpha-D-ribosyl)-5,6-dimethylbenzimidazole => alpha-Ribazole. N1-(5-Phospho-alpha-D-ribosyl)-5,6-dimethylbenzimidazole + H2O <=> alpha-Ribazole + Orthophosphate (R04594, EC 3.1.3.73). Catalysed by alpha-ribazole phosphatase: SU5_01334.
8. Adenosine-GDP-cobinamide + alpha-Ribazole => Cobamide coenzyme. Cobamide coenzyme + GMP <=> Adenosine-GDP-cobinamide + alpha-Ribazole (R05223, EC 2.7.8.26). Catalysed by adenosylcobinamide-GDP ribazoletransferase: SU5_02611.

Pimeloyl-ACP biosynthesis, BioC-BioH pathway, malonyl-ACP => pimeloyl-ACP (module M00572, complete in this genome)
1. Malonyl-[acyl-carrier protein] => Malonyl-[acp] methyl ester. S-Adenosyl-L-methionine + Malonyl-[acyl-carrier protein] <=> S-Adenosyl-L-homocysteine + Malonyl-[acp] methyl ester (R09543, EC 2.1.1.197). Catalysed by malonyl-CoA O-methyltransferase: SU5_01468.
2. Malonyl-[acp] methyl ester => 3-Ketoglutaryl-[acp] methyl ester. Malonyl-[acp] methyl ester + Malonyl-[acyl-carrier protein] <=> 3-Ketoglutaryl-[acp] methyl ester + CO2 + Acyl-carrier protein (R10115, EC 2.3.1.179, 2.3.1.41). Catalysed by 3-oxoacyl-[acyl-carrier-protein] synthase I: SU5_02973; 3-oxoacyl-[acyl-carrier-protein] synthase II: SU5_01823.
3. 3-Ketoglutaryl-[acp] methyl ester => 3-Hydroxyglutaryl-[acp] methyl ester. 3-Ketoglutaryl-[acp] methyl ester + NADPH + H+ <=> 3-Hydroxyglutaryl-[acp] methyl ester + NADP+ (R10116, EC 1.1.1.100). Catalysed by 3-oxoacyl-[acyl-carrier protein] reductase: SU5_01821, SU5_03525.
4. 3-Hydroxyglutaryl-[acp] methyl ester => Enoylglutaryl-[acp] methyl ester. 3-Hydroxyglutaryl-[acp] methyl ester <=> Enoylglutaryl-[acp] methyl ester + H2O (R10117, EC 4.2.1.59). Catalysed by 3-hydroxyacyl-[acyl-carrier-protein] dehydratase: SU5_0876.
5. Enoylglutaryl-[acp] methyl ester => Glutaryl-[acp] methyl ester. Enoylglutaryl-[acp] methyl ester + NADPH + H+ <=> Glutaryl-[acp] methyl ester + NADP+ (R10118, EC 1.3.1.10). Catalysed by enoyl-[acyl-carrier protein] reductase I: SU5_02309.
6. Glutaryl-[acp] methyl ester => 3-Ketopimeloyl-[acp] methyl ester. Glutaryl-[acp] methyl ester + Malonyl-[acyl-carrier protein] <=> 3-Ketopimeloyl-[acp] methyl ester + CO2 + Acyl-carrier protein (R10119, EC 2.3.1.179, 2.3.1.41). Catalysed by 3-oxoacyl-[acyl-carrier-protein] synthase I: SU5_02973; 3-oxoacyl-[acyl-carrier-protein] synthase II: SU5_01823.
7. 3-Ketopimeloyl-[acp] methyl ester => 3-Hydroxypimeloyl-[acp] methyl ester. 3-Ketopimeloyl-[acp] methyl ester + NADPH + H+ <=> 3-Hydroxypimeloyl-[acp] methyl ester + NADP+ (R10120, EC 1.1.1.100). Catalysed by 3-oxoacyl-[acyl-carrier protein] reductase: SU5_01821, SU5_03525.
8. 3-Hydroxypimeloyl-[acp] methyl ester => Enoylpimeloyl-[acp] methyl ester. 3-Hydroxypimeloyl-[acp] methyl ester <=> Enoylpimeloyl-[acp] methyl ester + H2O (R10121, EC 4.2.1.59). Catalysed by 3-hydroxyacyl-[acyl-carrier-protein] dehydratase: SU5_0876.
9. Enoylpimeloyl-[acp] methyl ester => Pimeloyl-[acyl-carrier protein] methyl ester. Enoylpimeloyl-[acp] methyl ester + NADPH + H+ <=> Pimeloyl-[acyl-carrier protein] methyl ester + NADP+ (R10122, EC 1.3.1.10). Catalysed by enoyl-[acyl-carrier protein] reductase I: SU5_02309.
10. Pimeloyl-[acyl-carrier protein] methyl ester => Pimeloyl-[acyl-carrier protein]. Pimeloyl-[acyl-carrier protein] methyl ester + H2O <=> Pimeloyl-[acyl-carrier protein] + Methanol (R09725, EC 3.1.1.85). Catalysed by pimeloyl-[acyl-carrier protein] methyl ester esterase: SU5_03985.

Riboflavin biosynthesis, plants and bacteria, GTP => riboflavin/FMN/FAD (module M00125, complete in this genome)
1. GTP => 2,5-Diamino-6-(5-phospho-D-ribosylamino)pyrimidin-4(3H)-one. GTP + 4 H2O <=> Formate + 2,5-Diamino-6-(5-phospho-D-ribosylamino)pyrimidin-4(3H)-one + 2 Orthophosphate (R00425, EC 3.5.4.25). Catalysed by GTP cyclohydrolase II: SU5_02320.
2. 2,5-Diamino-6-(5-phospho-D-ribosylamino)pyrimidin-4(3H)-one => 5-Amino-6-(5'-phosphoribosylamino)uracil. 2,5-Diamino-6-(5-phospho-D-ribosylamino)pyrimidin-4(3H)-one + H2O <=> 5-Amino-6-(5'-phosphoribosylamino)uracil + Ammonia (R03459, EC 3.5.4.26). Catalysed by diaminohydroxyphosphoribosylaminopyrimidine deaminase / 5-amino-6-(5-phosphoribosylamino)uracil reductase: SU5_01108.
3. 5-Amino-6-(5'-phosphoribosylamino)uracil => 5-Amino-6-(5'-phospho-D-ribitylamino)uracil. 5-Amino-6-(5'-phospho-D-ribitylamino)uracil + NADP+ <=> 5-Amino-6-(5'-phosphoribosylamino)uracil + NADPH + H+ (R03458, EC 1.1.1.193). Catalysed by diaminohydroxyphosphoribosylaminopyrimidine deaminase / 5-amino-6-(5-phosphoribosylamino)uracil reductase: SU5_01108.
4. 5-Amino-6-(5'-phospho-D-ribitylamino)uracil => 5-Amino-6-(1-D-ribitylamino)uracil. 5-Amino-6-(5'-phospho-D-ribitylamino)uracil + H2O <=> 5-Amino-6-(1-D-ribitylamino)uracil + Orthophosphate (R07280, EC 3.1.3.104). Catalysed by FMN hydrolase / 5-amino-6-(5-phospho-D-ribitylamino)uracil phosphatase: SU5_01536; FMN hydrolase / 5-amino-6-(5-phospho-D-ribitylamino)uracil phosphatase: SU5_060.
5. New starting compound: D-Ribulose 5-phosphate => L-3,4-Dihydroxybutan-2-one 4-phosphate. D-Ribulose 5-phosphate <=> L-3,4-Dihydroxybutan-2-one 4-phosphate + Formate (R07281, EC 4.1.99.12). Catalysed by 3,4-dihydroxy 2-butanone 4-phosphate synthase: SU5_03691.
6. 5-Amino-6-(1-D-ribitylamino)uracil + L-3,4-Dihydroxybutan-2-one 4-phosphate => 6,7-Dimethyl-8-(D-ribityl)lumazine. 5-Amino-6-(1-D-ribitylamino)uracil + L-3,4-Dihydroxybutan-2-one 4-phosphate <=> 6,7-Dimethyl-8-(D-ribityl)lumazine + 2 H2O + Orthophosphate (R04457, EC 2.5.1.78). Catalysed by 6,7-dimethyl-8-ribityllumazine synthase: SU5_01109.
7. 6,7-Dimethyl-8-(D-ribityl)lumazine => Riboflavin. 2 6,7-Dimethyl-8-(D-ribityl)lumazine <=> Riboflavin + 5-Amino-6-(1-D-ribitylamino)uracil (R00066, EC 2.5.1.9). Catalysed by riboflavin synthase: SU5_02040.
8. Riboflavin => FMN. ATP + Riboflavin <=> ADP + FMN (R00549, EC 2.7.1.26). Catalysed by riboflavin kinase / FMN adenylyltransferase: SU5_0681.
9. FMN => FAD. ATP + FMN <=> Diphosphate + FAD (R00161, EC 2.7.7.2). Catalysed by riboflavin kinase / FMN adenylyltransferase: SU5_0681.

Menaquinone biosynthesis, chorismate (+ polyprenyl-PP) => menaquinol (module M00116, complete in this genome)
1. Chorismate <=> Isochorismate (R01717, EC 5.4.4.2). Catalysed by menaquinone-specific isochorismate synthase: SU5_02905.
2. Isochorismate => 2-Succinyl-5-enolpyruvyl-6-hydroxy-3-cyclohexene-1-carboxylate. Isochorismate + 2-Oxoglutarate <=> 2-Succinyl-5-enolpyruvyl-6-hydroxy-3-cyclohexene-1-carboxylate + CO2 (R08165, EC 2.2.1.9). Catalysed by 2-succinyl-5-enolpyruvyl-6-hydroxy-3-cyclohexene-1-carboxylate synthase: SU5_02904.
3. 2-Succinyl-5-enolpyruvyl-6-hydroxy-3-cyclohexene-1-carboxylate => (1R,6R)-6-Hydroxy-2-succinylcyclohexa-2,4-diene-1-carboxylate. 2-Succinyl-5-enolpyruvyl-6-hydroxy-3-cyclohexene-1-carboxylate <=> (1R,6R)-6-Hydroxy-2-succinylcyclohexa-2,4-diene-1-carboxylate + Pyruvate (R08166, EC 4.2.99.20). Catalysed by 2-succinyl-6-hydroxy-2,4-cyclohexadiene-1-carboxylate synthase: SU5_02903.
4. (1R,6R)-6-Hydroxy-2-succinylcyclohexa-2,4-diene-1-carboxylate => 2-Succinylbenzoate. 2-Succinylbenzoate + H2O <=> (1R,6R)-6-Hydroxy-2-succinylcyclohexa-2,4-diene-1-carboxylate (R04031, EC 4.2.1.113). Catalysed by o-succinylbenzoate synthase: SU5_02901.
5. 2-Succinylbenzoate => 2-Succinylbenzoyl-CoA. ATP + 2-Succinylbenzoate + CoA <=> AMP + Diphosphate + 2-Succinylbenzoyl-CoA (R04030, EC 6.2.1.26). Catalysed by o-succinylbenzoate---CoA ligase: SU5_02900.
6. 2-Succinylbenzoyl-CoA => 1,4-Dihydroxy-2-naphthoyl-CoA. 2-Succinylbenzoyl-CoA <=> 1,4-Dihydroxy-2-naphthoyl-CoA + H2O (R07263, EC 4.1.3.36). Catalysed by naphthoate synthase: SU5_02902.
7. 1,4-Dihydroxy-2-naphthoyl-CoA => 1,4-Dihydroxy-2-naphthoate. 1,4-Dihydroxy-2-naphthoyl-CoA + H2O <=> 1,4-Dihydroxy-2-naphthoate + CoA (R07262, EC 3.1.2.28). Catalysed by 1,4-dihydroxy-2-naphthoyl-CoA hydrolase: SU5_01983.
8. 1,4-Dihydroxy-2-naphthoate + all-trans-Polyprenyl diphosphate => Demethylmenaquinol. all-trans-Polyprenyl diphosphate + 1,4-Dihydroxy-2-naphthoate <=> Demethylmenaquinol + Diphosphate + CO2 (R10757, EC 2.5.1.74). Catalysed by 1,4-dihydroxy-2-naphthoate polyprenyltransferase: SU5_0188.
9. Demethylmenaquinol => Menaquinol. Demethylmenaquinol + S-Adenosyl-L-methionine <=> Menaquinol + S-Adenosyl-L-homocysteine (R09736, EC 2.1.1.163). Catalysed by demethylmenaquinone methyltransferase / 2-methoxy-6-polyprenyl-1,4-benzoquinol methylase: SU5_079.

Ubiquinone biosynthesis, prokaryotes, chorismate (+ polyprenyl-PP) => ubiquinol (module M00117, complete in this genome)
1. Chorismate <=> 4-Hydroxybenzoate. 4-Hydroxybenzoate + Pyruvate <=> Chorismate (R01302, EC 4.1.3.40). Catalysed by chorismate lyase: SU5_0309.
2. 4-Hydroxybenzoate + all-trans-Polyprenyl diphosphate => 4-Hydroxy-3-polyprenylbenzoate. all-trans-Polyprenyl diphosphate + 4-Hydroxybenzoate <=> 4-Hydroxy-3-polyprenylbenzoate + Diphosphate (R05000, EC 2.5.1.39). Catalysed by 4-hydroxybenzoate polyprenyltransferase: SU5_0310.
3. 4-Hydroxy-3-polyprenylbenzoate => 2-Polyprenylphenol. 2-Polyprenylphenol + CO2 <=> 4-Hydroxy-3-polyprenylbenzoate (R04985, EC 4.1.1.98). Catalysed by 4-hydroxy-3-polyprenylbenzoate decarboxylase: SU5_087; flavin prenyltransferase: SU5_02951, SU5_03400.
4. 2-Polyprenylphenol => 2-Polyprenyl-6-hydroxyphenol. 2-Polyprenylphenol + NADPH + H+ + Oxygen <=> 2-Polyprenyl-6-hydroxyphenol + NADP+ + H2O (R08768, EC 1.14.13.240). Catalysed by 2-polyprenylphenol 6-hydroxylase: SU5_03557.
5. 2-Polyprenyl-6-hydroxyphenol => 2-Polyprenyl-6-methoxyphenol. 2-Polyprenyl-6-hydroxyphenol + S-Adenosyl-L-methionine <=> 2-Polyprenyl-6-methoxyphenol + S-Adenosyl-L-homocysteine (R08769, EC 2.1.1.222). Catalysed by 2-polyprenyl-6-hydroxyphenyl methylase / 3-demethylubiquinone-9 3-methyltransferase: SU5_02871.
6. 2-Polyprenyl-6-methoxyphenol => 2-Methoxy-6-all-trans-polyprenyl-1,4-benzoquinol. 2-Polyprenyl-6-methoxyphenol + Oxygen <=> 2-Methoxy-6-all-trans-polyprenyl-1,4-benzoquinol + H2O (R12658, EC 1.14.13.-). Catalysed by 2-octaprenyl-6-methoxyphenol hydroxylase: SU5_03558.
7. 2-Methoxy-6-all-trans-polyprenyl-1,4-benzoquinol => 5-Methoxy-2-methyl-3-(all-trans-polyprenyl)benzene-1,4-diol. S-Adenosyl-L-methionine + 2-Methoxy-6-all-trans-polyprenyl-1,4-benzoquinol <=> S-Adenosyl-L-homocysteine + 5-Methoxy-2-methyl-3-(all-trans-polyprenyl)benzene-1,4-diol (R09737, EC 2.1.1.201). Catalysed by demethylmenaquinone methyltransferase / 2-methoxy-6-polyprenyl-1,4-benzoquinol methylase: SU5_079.
8. 5-Methoxy-2-methyl-3-(all-trans-polyprenyl)benzene-1,4-diol => 3-Demethylubiquinol. 5-Methoxy-2-methyl-3-(all-trans-polyprenyl)benzene-1,4-diol + Reduced acceptor + Oxygen <=> 3-Demethylubiquinol + Acceptor + H2O (R12067, EC 1.14.99.60). Catalysed by 3-demethoxyubiquinol 3-hydroxylase: SU5_01362.
9. 3-Demethylubiquinol => Ubiquinol. S-Adenosyl-L-methionine + 3-Demethylubiquinol <=> S-Adenosyl-L-homocysteine + Ubiquinol (R12657, EC 2.1.1.64). Catalysed by 2-polyprenyl-6-hydroxyphenyl methylase / 3-demethylubiquinone-9 3-methyltransferase: SU5_02871.

Thiamine biosynthesis, prokaryotes, AIR (+ DXP/tyrosine) => TMP/TPP (module M00127, complete in this genome)
1. Sulfur-carrier protein => Adenylyl-[sulfur-carrier protein]. Sulfur-carrier protein + ATP <=> Adenylyl-[sulfur-carrier protein] + Diphosphate (R07459, EC 2.7.7.73). Catalysed by sulfur carrier protein ThiS adenylyltransferase: SU5_0241.
2. Adenylyl-[sulfur-carrier protein] => Thiocarboxy-[sulfur-carrier protein]. [Enzyme]-S-sulfanylcysteine + Adenylyl-[sulfur-carrier protein] + Reduced acceptor <=> AMP + Thiocarboxy-[sulfur-carrier protein] + [Enzyme]-cysteine + Acceptor (R07461, EC 2.8.1.4). Catalysed by tRNA uracil 4-sulfurtransferase: SU5_01117.
3. New starting compound: L-Tyrosine => Iminoglycine. L-Tyrosine + S-Adenosyl-L-methionine + Reduced acceptor <=> Iminoglycine + 4-Cresol + 5'-Deoxyadenosine + L-Methionine + Acceptor (R10246, EC 4.1.99.19). Catalysed by 2-iminoacetate synthase: SU5_0238.
4. 1-Deoxy-D-xylulose 5-phosphate + Iminoglycine + Thiocarboxy-[sulfur-carrier protein] => 2-[(2R,5Z)-2-Carboxy-4-methylthiazol-5(2H)-ylidene]ethyl phosphate. 1-Deoxy-D-xylulose 5-phosphate + Iminoglycine + Thiocarboxy-[sulfur-carrier protein] <=> 2-[(2R,5Z)-2-Carboxy-4-methylthiazol-5(2H)-ylidene]ethyl phosphate + Sulfur-carrier protein + 2 H2O (R10247, EC 2.8.1.10). Catalysed by thiazole synthase: SU5_0239.
5. 2-[(2R,5Z)-2-Carboxy-4-methylthiazol-5(2H)-ylidene]ethyl phosphate => 2-(2-Carboxy-4-methylthiazol-5-yl)ethyl phosphate. Reaction R09977. No gene is listed for this step.
6. New starting compound: Aminoimidazole ribotide => 4-Amino-2-methyl-5-(phosphooxymethyl)pyrimidine. Aminoimidazole ribotide + S-Adenosyl-L-methionine <=> 4-Amino-2-methyl-5-(phosphooxymethyl)pyrimidine + 5'-Deoxyadenosine + L-Methionine + Formate + CO (R03472, EC 4.1.99.17). Catalysed by phosphomethylpyrimidine synthase: SU5_0243.
7. 4-Amino-2-methyl-5-(phosphooxymethyl)pyrimidine => 4-Amino-5-hydroxymethyl-2-methylpyrimidine diphosphate. ATP + 4-Amino-2-methyl-5-(phosphooxymethyl)pyrimidine <=> ADP + 4-Amino-5-hydroxymethyl-2-methylpyrimidine diphosphate (R04509, EC 2.7.4.7). Catalysed by hydroxymethylpyrimidine/phosphomethylpyrimidine kinase: SU5_02739.
8. 4-Amino-5-hydroxymethyl-2-methylpyrimidine diphosphate + 2-(2-Carboxy-4-methylthiazol-5-yl)ethyl phosphate => Thiamin monophosphate. 4-Amino-5-hydroxymethyl-2-methylpyrimidine diphosphate + 2-(2-Carboxy-4-methylthiazol-5-yl)ethyl phosphate <=> Thiamin monophosphate + Diphosphate + CO2 (R10712, EC 2.5.1.3). Catalysed by thiamine-phosphate pyrophosphorylase: SU5_0242.
9. Thiamin monophosphate => Thiamin diphosphate. ATP + Thiamin monophosphate <=> ADP + Thiamin diphosphate (R00617, EC 2.7.4.16). Catalysed by thiamine-monophosphate kinase: SU5_01111.

Siroheme biosynthesis, glutamyl-tRNA => siroheme (module M00846, complete in this genome)
1. L-Glutamyl-tRNA(Glu) => (S)-4-Amino-5-oxopentanoate. Reaction R04109 (SU5_02381), as in step 2 of module M00121.
2. (S)-4-Amino-5-oxopentanoate => 5-Aminolevulinate. Reaction R02272 (SU5_0851), as in step 3 of module M00121.
3. 5-Aminolevulinate => Porphobilinogen. Reaction R00036 (SU5_01064), as in step 4 of module M00121.
4. Porphobilinogen => Hydroxymethylbilane. Reaction R00084 (SU5_050), as in step 5 of module M00121.
5. Hydroxymethylbilane => Uroporphyrinogen III. Reaction R03165 (SU5_049), as in step 6 of module M00121.
6. Uroporphyrinogen III => Precorrin 2. 2 S-Adenosyl-L-methionine + Uroporphyrinogen III <=> 2 S-Adenosyl-L-homocysteine + Precorrin 2 (R03194, EC 2.1.1.107). Catalysed by uroporphyrin-III C-methyltransferase / precorrin-2 dehydrogenase / sirohydrochlorin ferrochelatase: SU5_03952; uroporphyrin-III C-methyltransferase: SU5_048.
7. Precorrin 2 => Sirohydrochlorin. Precorrin 2 + NAD+ <=> Sirohydrochlorin + NADH + H+ (R03947, EC 1.3.1.76). Catalysed by uroporphyrin-III C-methyltransferase / precorrin-2 dehydrogenase / sirohydrochlorin ferrochelatase: SU5_03952.
8. Sirohydrochlorin => Siroheme. Siroheme + 2 H+ <=> Fe2+ + Sirohydrochlorin (R02864, EC 4.99.1.4). Catalysed by uroporphyrin-III C-methyltransferase / precorrin-2 dehydrogenase / sirohydrochlorin ferrochelatase: SU5_03952.

Ubiquinone biosynthesis, O2-independent, prokaryotes, chorismate (+ polyprenyl-PP) => ubiquinol (module M00989, complete in this genome)
1. Chorismate <=> 4-Hydroxybenzoate. Reaction R01302 (SU5_0309), as in step 1 of module M00117.
2. 4-Hydroxybenzoate + all-trans-Polyprenyl diphosphate => 4-Hydroxy-3-polyprenylbenzoate. Reaction R05000 (SU5_0310), as in step 2 of module M00117.
3. 4-Hydroxy-3-polyprenylbenzoate => 2-Polyprenylphenol. Reaction R04985 (SU5_087, SU5_02951, SU5_03400), as in step 3 of module M00117.
4. 2-Polyprenylphenol => 2-Polyprenyl-6-hydroxyphenol. 2-Polyprenylphenol + Prephenate + Acceptor <=> 2-Polyprenyl-6-hydroxyphenol + Phenylpyruvate + CO2 + Reduced acceptor (R13439, EC 1.97.1.15). Catalysed by 2-(all-trans-polyprenyl)phenol 6-hydroxylase (prephenate) UbiU: SU5_03762; 2-(all-trans-polyprenyl)phenol 6-hydroxylase (prephenate) UbiV: SU5_03763.
5. 2-Polyprenyl-6-hydroxyphenol => 2-Polyprenyl-6-methoxyphenol. Reaction R08769 (SU5_02871), as in step 5 of module M00117.
6. 2-Polyprenyl-6-methoxyphenol => 2-Methoxy-6-all-trans-polyprenyl-1,4-benzoquinol. 2-Polyprenyl-6-methoxyphenol + Prephenate + Acceptor <=> 2-Methoxy-6-all-trans-polyprenyl-1,4-benzoquinol + Phenylpyruvate + CO2 + Reduced acceptor (R13440, EC 1.97.1.15). Catalysed by 2-(all-trans-polyprenyl)phenol 6-hydroxylase (prephenate) UbiU: SU5_03762; 2-(all-trans-polyprenyl)phenol 6-hydroxylase (prephenate) UbiV: SU5_03763.
7. 2-Methoxy-6-all-trans-polyprenyl-1,4-benzoquinol => 5-Methoxy-2-methyl-3-(all-trans-polyprenyl)benzene-1,4-diol. Reaction R09737 (SU5_079), as in step 7 of module M00117.
8. 5-Methoxy-2-methyl-3-(all-trans-polyprenyl)benzene-1,4-diol => 3-Demethylubiquinol. 5-Methoxy-2-methyl-3-(all-trans-polyprenyl)benzene-1,4-diol + Prephenate + Acceptor <=> 3-Demethylubiquinol + Phenylpyruvate + CO2 + Reduced acceptor (R13441, EC 1.97.1.15). Catalysed by 2-(all-trans-polyprenyl)phenol 6-hydroxylase (prephenate) UbiU: SU5_03762; 2-(all-trans-polyprenyl)phenol 6-hydroxylase (prephenate) UbiV: SU5_03763.
9. 3-Demethylubiquinol => Ubiquinol. Reaction R12657 (SU5_02871), as in step 9 of module M00117.

Tetrahydrofolate biosynthesis, GTP => THF (module M00126, complete in this genome)
1. GTP => Formamidopyrimidine nucleoside triphosphate. GTP + H2O <=> Formamidopyrimidine nucleoside triphosphate (R00428, EC 3.5.4.16). Catalysed by GTP cyclohydrolase IA: SU5_02785.
2. Formamidopyrimidine nucleoside triphosphate => 2,5-Diaminopyrimidine nucleoside triphosphate. Formamidopyrimidine nucleoside triphosphate + H2O <=> 2,5-Diaminopyrimidine nucleoside triphosphate + Formate (R05046, EC 3.5.4.16). Catalysed by GTP cyclohydrolase IA: SU5_02785.
3. 2,5-Diaminopyrimidine nucleoside triphosphate <=> 2,5-Diamino-6-(5'-triphosphoryl-3',4'-trihydroxy-2'-oxopentyl)-amino-4-oxopyrimidine (R05048, EC 3.5.4.16). Catalysed by GTP cyclohydrolase IA: SU5_02785.
4. 2,5-Diamino-6-(5'-triphosphoryl-3',4'-trihydroxy-2'-oxopentyl)-amino-4-oxopyrimidine => 7,8-Dihydroneopterin 3'-triphosphate. 7,8-Dihydroneopterin 3'-triphosphate + H2O <=> 2,5-Diamino-6-(5'-triphosphoryl-3',4'-trihydroxy-2'-oxopentyl)-amino-4-oxopyrimidine (R04639, EC 3.5.4.16). Catalysed by GTP cyclohydrolase IA: SU5_02785.
5. 7,8-Dihydroneopterin 3'-triphosphate => Dihydroneopterin phosphate. 7,8-Dihydroneopterin 3'-triphosphate + H2O <=> Dihydroneopterin phosphate + Diphosphate (R04638, EC 3.6.1.67). Catalysed by dihydroneopterin triphosphate diphosphatase: SU5_02511.
6. Dihydroneopterin phosphate => 7,8-Dihydroneopterin. Reaction R04621. No gene is listed for this step.
7. 7,8-Dihydroneopterin => 6-(Hydroxymethyl)-7,8-dihydropterin. 7,8-Dihydroneopterin <=> Glycolaldehyde + 6-(Hydroxymethyl)-7,8-dihydropterin (R03504, EC 4.1.2.25). Catalysed by 7,8-dihydroneopterin aldolase/epimerase/oxygenase: SU5_03702.
8. 6-(Hydroxymethyl)-7,8-dihydropterin => 6-Hydroxymethyl-7,8-dihydropterin diphosphate. ATP + 6-(Hydroxymethyl)-7,8-dihydropterin <=> AMP + 6-Hydroxymethyl-7,8-dihydropterin diphosphate (R03503, EC 2.7.6.3). Catalysed by 2-amino-4-hydroxy-6-hydroxymethyldihydropteridine diphosphokinase: SU5_0832.
9. From the product of step 7: 6-(Hydroxymethyl)-7,8-dihydropterin => Dihydropteroate. 6-(Hydroxymethyl)-7,8-dihydropterin + 4-Aminobenzoate <=> Dihydropteroate + H2O (R03066, EC 2.5.1.15). Catalysed by dihydropteroate synthase: SU5_03779.
10. From the product of step 8: 6-Hydroxymethyl-7,8-dihydropterin diphosphate => Dihydropteroate. 6-Hydroxymethyl-7,8-dihydropterin diphosphate + 4-Aminobenzoate <=> Diphosphate + Dihydropteroate (R03067, EC 2.5.1.15). Catalysed by dihydropteroate synthase: SU5_03779.
11. Dihydropteroate => Dihydrofolate. ATP + Dihydropteroate + L-Glutamate <=> ADP + Orthophosphate + Dihydrofolate (R02237, EC 6.3.2.12, 6.3.2.17). Catalysed by dihydrofolate synthase / folylpolyglutamate synthase: SU5_02960.
12. Dihydrofolate <=> Tetrahydrofolate. Tetrahydrofolate + NAD+ <=> Dihydrofolate + NADH + H+ (R00936, EC 1.5.1.3). Catalysed by dihydrofolate reductase: SU5_0721. Alternatively: Tetrahydrofolate + NADP+ <=> Dihydrofolate + NADPH + H+ (R00939, EC 1.5.1.3). Catalysed by dihydrofolate reductase: SU5_0721.

Pyridoxal phosphate biosynthesis, erythrose-4P => pyridoxal-P (module M00124, complete in this genome)
1. D-Erythrose 4-phosphate <=> 4-Phospho-D-erythronate. D-Erythrose 4-phosphate + NAD+ + H2O <=> 4-Phospho-D-erythronate + NADH + H+ (R01825, EC 1.2.1.72). Catalysed by D-erythrose 4-phosphate dehydrogenase: SU5_03571.
2. 4-Phospho-D-erythronate <=> 2-Oxo-3-hydroxy-4-phosphobutanoate. 4-Phospho-D-erythronate + NAD+ <=> 2-Oxo-3-hydroxy-4-phosphobutanoate + NADH + H+ (R04210, EC 1.1.1.290). Catalysed by erythronate-4-phosphate dehydrogenase: SU5_02965.
